SRR9222136.asm1 (Gibbons-Lab/2021_microbiome_course_data): Mannan Metabolism
Organism: an organism or community that the file does not name
3 reactions and 1 gene.
The model file names no subsystems; reactions are grouped by the subsystem or pathway that their identifiers have in BiGG, VMH, KEGG or MetaCyc, so a group may be only a fragment of its pathway.

1. Mannase
   H2O + Mannotetraose → D-Mannose + Mannotriose (beta-1,4)  (cytosol)
   Genes: k141_73_377

2. Mannase
   H2O + Mannotriose (beta-1,4) → D-Mannose + Mannobiose (beta-1,4)  (cytosol)
   Genes: k141_73_377

3. Mannase
   H2O + Mannobiose (beta-1,4) → 2 D-Mannose  (cytosol)
   Genes: k141_73_377